One subsystem of sbicolor_plastidial_model_noOrganellar_duplicated (samseaver/omic_amn_mm), a genome-scale metabolic model of an organism or community that the file does not name: 6 reactions and 4 genes.
The model file names no subsystems; reactions are grouped by the subsystem or pathway that their identifiers have in BiGG, VMH, KEGG or MetaCyc, so a group may be only a fragment of its pathway.

- L-Isoleucine + 2-Oxoglutarate => L-Glutamate + 3MOP in the d0. Branched-chain-amino-acid aminotransferase (EC 2.6.1.42), encoded by Sobic.006G176600 or Sobic.001G305600 or Sobic.001G540100 or Sobic.001G447500.
- L-Glutamate + 3MOP => L-Isoleucine + 2-Oxoglutarate in the d0. Branched-chain-amino-acid aminotransferase (EC 2.6.1.42), no gene assigned.
- L-Leucine + 2-Oxoglutarate => L-Glutamate + 4MOP in the d0. BRANCHED-CHAINAMINOTRANSFERLEU-RXN (EC 2.6.1.42, 2.6.1.6, 2.6.1.67), encoded by Sobic.006G176600 or Sobic.001G305600 or Sobic.001G540100 or Sobic.001G447500.
- L-Glutamate + 4MOP => L-Leucine + 2-Oxoglutarate in the d0. BRANCHED-CHAINAMINOTRANSFERLEU-RXN (EC 2.6.1.42, 2.6.1.6, 2.6.1.67), no gene assigned.
- L-Valine + 2-Oxoglutarate => L-Glutamate + 3-Methyl-2-oxobutanoate in the d0. L-Valine:2-oxoglutarate aminotransferase (EC 2.6.1.42, 2.6.1.6), encoded by Sobic.006G176600 or Sobic.001G305600 or Sobic.001G540100 or Sobic.001G447500.
- L-Glutamate + 3-Methyl-2-oxobutanoate => L-Valine + 2-Oxoglutarate in the d0. L-Valine:2-oxoglutarate aminotransferase (EC 2.6.1.42, 2.6.1.6), no gene assigned.

Subsystem: Valine, leucine and isoleucine degradation